Biosynthesis of secondary metabolites - Porcisia hertigi (part 1 of 2)
KEGG pathway phet01110
Organism: Porcisia hertigi (Eukaryotes > Protists > Euglenozoa > Kinetoplasts)
Projected from a reference pathway through KEGG orthologs, so not all of it need apply to this organism.
Class: Pathway map

Cysteine biosynthesis, serine => cysteine (module M00021, complete in this genome)
1. L-Serine <=> O-Acetyl-L-serine. L-Serine + Acetyl-CoA <=> O-Acetyl-L-serine + CoA (R00586, EC 2.3.1.30). Catalysed by serine O-acetyltransferase: JKF63_01852 (94287974).
2. O-Acetyl-L-serine + Hydrogen sulfide <=> L-Cysteine. O-Acetyl-L-serine + Hydrogen sulfide <=> L-Cysteine + Acetate (R00897, EC 2.5.1.47). Catalysed by cysteine synthase: JKF63_00367 (94286496).

Ergocalciferol biosynthesis, FPP => ergosterol/ergocalciferol (module M00102, partly present)
1. trans,trans-Farnesyl diphosphate <=> Presqualene diphosphate. 2 trans,trans-Farnesyl diphosphate <=> Diphosphate + Presqualene diphosphate (R00702, EC 2.5.1.21). Catalysed by farnesyl-diphosphate farnesyltransferase: JKF63_04001 (94290074).
2. Presqualene diphosphate <=> Squalene. Presqualene diphosphate + NADPH + H+ <=> Diphosphate + Squalene + NADP+ (R02872, EC 2.5.1.21). Catalysed by farnesyl-diphosphate farnesyltransferase: JKF63_04001.
3. Squalene <=> (S)-2,3-Epoxysqualene. Squalene + Oxygen + [Reduced NADPH---hemoprotein reductase] <=> (S)-2,3-Epoxysqualene + [Oxidized NADPH---hemoprotein reductase] + H2O (R02874, EC 1.14.14.17). Catalysed by squalene monooxygenase: JKF63_06354 (94292381).
4. (S)-2,3-Epoxysqualene <=> Lanosterol (R03199, EC 5.4.99.7). Catalysed by lanosterol synthase: JKF63_07137 (94293155).
5. Lanosterol <=> 4,4-Dimethyl-5alpha-cholesta-8,14,24-trien-3beta-ol. Lanosterol + 3 [Reduced NADPH---hemoprotein reductase] + 3 Oxygen <=> 4,4-Dimethyl-5alpha-cholesta-8,14,24-trien-3beta-ol + Formate + 3 [Oxidized NADPH---hemoprotein reductase] + 4 H2O (R05640, EC 1.14.14.154). Catalysed by sterol 14alpha-demethylase: JKF63_07052 (94293073).
6. 4,4-Dimethyl-5alpha-cholesta-8,14,24-trien-3beta-ol <=> 14-Demethyllanosterol. 14-Demethyllanosterol + NADP+ <=> 4,4-Dimethyl-5alpha-cholesta-8,14,24-trien-3beta-ol + NADPH + H+ (R05639, EC 1.3.1.70). Catalysed by Delta14-sterol reductase: JKF63_02594 (94288696).
7. 14-Demethyllanosterol <=> 4alpha-Methylzymosterol-4-carboxylate. Reaction R07509. No gene is listed for this step.
8. 4alpha-Methylzymosterol-4-carboxylate <=> 3-Keto-4-methylzymosterol. Reaction R07494. No gene is listed for this step.
9. 3-Keto-4-methylzymosterol <=> 4alpha-Methylzymosterol. Reaction R07495. No gene is listed for this step.
10. 4alpha-Methylzymosterol <=> 4alpha-Carboxy-5alpha-cholesta-8,24-dien-3beta-ol. Reaction R12403. No gene is listed for this step.
11. 4alpha-Carboxy-5alpha-cholesta-8,24-dien-3beta-ol <=> Zymosterone. Reaction R12404. No gene is listed for this step.
12. Zymosterone <=> Zymosterol. Reaction R12405. No gene is listed for this step.
13. Zymosterol <=> Fecosterol. S-Adenosyl-L-methionine + Zymosterol <=> S-Adenosyl-L-homocysteine + Fecosterol (R04427, EC 2.1.1.41). Catalysed by sterol 24-C-methyltransferase: JKF63_00236 (94286365).
14. Fecosterol <=> Episterol (R07497). Catalysed by C-8 sterol isomerase: JKF63_00461 (94286589).
15. Episterol <=> 5-Dehydroepisterol. Episterol + 2 Ferrocytochrome b5 + Oxygen + 2 H+ <=> 5-Dehydroepisterol + 2 Ferricytochrome b5 + 2 H2O (R07491, EC 1.14.19.20). Catalysed by Delta7-sterol 5-desaturase: JKF63_04911 (94290959).
16. 5-Dehydroepisterol <=> Ergosta-5,7,22,24(28)-tetraen-3beta-ol. Reaction R07506. No gene is listed for this step.
17. Ergosta-5,7,22,24(28)-tetraen-3beta-ol <=> Ergosterol. Ergosterol + NADP+ <=> Ergosta-5,7,22,24(28)-tetraen-3beta-ol + NADPH + H+ (R05641, EC 1.3.1.71). Catalysed by Delta24(24(1))-sterol reductase: JKF63_02082 (94288202).
18. Ergosterol => Vitamin D2. Ergosterol + hn <=> Vitamin D2 (R03677). Non-enzymatic.

C5 isoprenoid biosynthesis, mevalonate pathway (module M00095, partly present)
1. Acetyl-CoA <=> Acetoacetyl-CoA. 2 Acetyl-CoA <=> CoA + Acetoacetyl-CoA (R00238, EC 2.3.1.16). Catalysed by acetyl-CoA acyltransferase: JKF63_03889 (94289963), JKF63_03890 (94289964), JKF63_04843 (94290892).
2. Acetoacetyl-CoA + Acetyl-CoA <=> (S)-3-Hydroxy-3-methylglutaryl-CoA. Reaction R01978. No gene is listed for this step.
3. (S)-3-Hydroxy-3-methylglutaryl-CoA <=> (R)-Mevalonate. (R)-Mevalonate + CoA + 2 NADP+ <=> (S)-3-Hydroxy-3-methylglutaryl-CoA + 2 NADPH + 2 H+ (R02082, EC 1.1.1.34). Catalysed by hydroxymethylglutaryl-CoA reductase (NADPH): JKF63_03110 (94289208).
4. (R)-Mevalonate <=> (R)-5-Phosphomevalonate. ATP + (R)-Mevalonate <=> ADP + (R)-5-Phosphomevalonate (R02245, EC 2.7.1.36). Catalysed by mevalonate kinase: JKF63_03793 (94289868).
5. (R)-5-Phosphomevalonate <=> (R)-5-Diphosphomevalonate. ATP + (R)-5-Phosphomevalonate <=> ADP + (R)-5-Diphosphomevalonate (R03245, EC 2.7.4.2). Catalysed by phosphomevalonate kinase: JKF63_06176 (94292204).
6. (R)-5-Diphosphomevalonate <=> Isopentenyl diphosphate. ATP + (R)-5-Diphosphomevalonate <=> ADP + Orthophosphate + Isopentenyl diphosphate + CO2 (R01121, EC 4.1.1.33). Catalysed by diphosphomevalonate decarboxylase: JKF63_06485 (94292511).
7. Isopentenyl diphosphate <=> Dimethylallyl diphosphate (R01123, EC 5.3.3.2). Catalysed by isopentenyl-diphosphate Delta-isomerase: JKF63_01530 (94287654).

Glyoxylate cycle (module M00012, partly present)
1. Acetyl-CoA + Oxaloacetate <=> Citrate. Citrate + CoA <=> Acetyl-CoA + H2O + Oxaloacetate (R00351, EC 2.3.3.1). Catalysed by citrate synthase: JKF63_06555 (94292581), JKF63_06556 (94292582).
2. Citrate <=> cis-Aconitate. Citrate <=> cis-Aconitate + H2O (R01325, EC 4.2.1.3). Catalysed by aconitate hydratase: JKF63_06535 (94292561).
3. cis-Aconitate <=> Isocitrate. Isocitrate <=> cis-Aconitate + H2O (R01900, EC 4.2.1.3). Catalysed by aconitate hydratase: JKF63_06535.
4. Isocitrate <=> Glyoxylate. Reaction R00479. No gene is listed for this step.
5. Acetyl-CoA + Glyoxylate => (S)-Malate. Reaction R00472 or R00473 then R10612. No gene is listed for this step.
6. (S)-Malate <=> Oxaloacetate. (S)-Malate + NAD+ <=> Oxaloacetate + NADH + H+ (R00342, EC 1.1.1.37). Catalysed by malate dehydrogenase: JKF63_03722 (94289798); malate dehydrogenase: JKF63_01615 (94287738), JKF63_05789 (94291820).

C10-C20 isoprenoid biosynthesis, bacteria (module M00364, partly present)
1. Dimethylallyl diphosphate + Isopentenyl diphosphate <=> Geranyl diphosphate. Dimethylallyl diphosphate + Isopentenyl diphosphate <=> Diphosphate + Geranyl diphosphate (R01658, EC 2.5.1.1). Catalysed by farnesyl diphosphate synthase: JKF63_04456 (94290518).
2. Geranyl diphosphate + Isopentenyl diphosphate <=> trans,trans-Farnesyl diphosphate. Geranyl diphosphate + Isopentenyl diphosphate <=> Diphosphate + trans,trans-Farnesyl diphosphate (R02003, EC 2.5.1.10). Catalysed by farnesyl diphosphate synthase: JKF63_04456.
3. trans,trans-Farnesyl diphosphate + Isopentenyl diphosphate <=> Geranylgeranyl diphosphate. Reaction R02061. No gene is listed for this step.

Further reactions
- Cycloartenol <=> 24-Methylidenecycloartanol. Cycloartenol + S-Adenosyl-L-methionine <=> 24-Methylidenecycloartanol + S-Adenosyl-L-homocysteine (R07481, EC 2.1.1.41). Catalysed by sterol 24-C-methyltransferase: JKF63_00236.
- Obtusifoliol <=> 4alpha-Methyl-5alpha-ergosta-8,14,24(28)-trien-3beta-ol. Obtusifoliol + 3 [Reduced NADPH---hemoprotein reductase] + 3 Oxygen <=> 4alpha-Methyl-5alpha-ergosta-8,14,24(28)-trien-3beta-ol + Formate + 3 [Oxidized NADPH---hemoprotein reductase] + 4 H2O (R05731, EC 1.14.14.154). Catalysed by sterol 14alpha-demethylase: JKF63_07052.
- 4alpha-Methyl-5alpha-ergosta-8,14,24(28)-trien-3beta-ol <=> 4alpha-Methylfecosterol. 4alpha-Methyl-5alpha-ergosta-8,14,24(28)-trien-3beta-ol + NADPH + H+ <=> 4alpha-Methylfecosterol + NADP+ (R07483, EC 1.3.1.70). Catalysed by Delta14-sterol reductase: JKF63_02594.
- Delta7-Avenasterol <=> 5-Dehydroavenasterol. Delta7-Avenasterol + 2 Ferrocytochrome b5 + Oxygen + 2 H+ <=> 5-Dehydroavenasterol + 2 Ferricytochrome b5 + 2 H2O (R07486, EC 1.14.19.20). Catalysed by Delta7-sterol 5-desaturase: JKF63_04911.
- 3-Oxo-OPC8-CoA <=> OPC6-CoA. OPC6-CoA + Acetyl-CoA <=> CoA + 3-Oxo-OPC8-CoA (R07891, EC 2.3.1.16). Catalysed by acetyl-CoA acyltransferase: JKF63_03889, JKF63_03890, JKF63_04843.
- 3-Oxo-OPC6-CoA <=> OPC4-CoA. OPC4-CoA + Acetyl-CoA <=> CoA + 3-Oxo-OPC6-CoA (R07895, EC 2.3.1.16). Catalysed by acetyl-CoA acyltransferase: JKF63_03889, JKF63_03890, JKF63_04843.
- 3-Oxo-OPC4-CoA <=> (+)-7-Isojasmonic acid CoA. (+)-7-Isojasmonic acid CoA + Acetyl-CoA <=> CoA + 3-Oxo-OPC4-CoA (R07899, EC 2.3.1.16). Catalysed by acetyl-CoA acyltransferase: JKF63_03889, JKF63_03890, JKF63_04843.
- 3-Methyl-2-oxobutanoic acid <=> L-Valine. L-Valine + 2-Oxoglutarate <=> 3-Methyl-2-oxobutanoic acid + L-Glutamate (R01214, EC 2.6.1.42). Catalysed by branched-chain amino acid aminotransferase: JKF63_03383 (94289463).
- (S)-3-Methyl-2-oxopentanoic acid <=> L-Isoleucine. L-Isoleucine + 2-Oxoglutarate <=> (S)-3-Methyl-2-oxopentanoic acid + L-Glutamate (R02199, EC 2.6.1.42). Catalysed by branched-chain amino acid aminotransferase: JKF63_03383.
- L-Glutamate <=> L-Glutamyl-tRNA(Glu). tRNA(Glu) + L-Glutamate + ATP <=> L-Glutamyl-tRNA(Glu) + Diphosphate + AMP (R05578, EC 6.1.1.17). Catalysed by glutamyl-tRNA synthetase: JKF63_03116 (94289214).
- Coproporphyrinogen III <=> Protoporphyrinogen IX. Coproporphyrinogen III + Oxygen <=> Protoporphyrinogen IX + 2 CO2 + 2 H2O (R03220, EC 1.3.3.3). Catalysed by coproporphyrinogen III oxidase: JKF63_07199 (94293217).
- Protoporphyrin <=> Heme. Protoporphyrin + Fe2+ <=> Heme + 2 H+ (R00310, EC 4.98.1.1). Catalysed by protoporphyrin/coproporphyrin ferrochelatase: JKF63_00768 (94286894), JKF63_05534 (94291569).
- Glycine <=> L-Serine. 5,10-Methylenetetrahydrofolate + Glycine + H2O <=> Tetrahydrofolate + L-Serine (R00945, EC 2.1.2.1). Catalysed by glycine hydroxymethyltransferase: JKF63_03662 (94289739), JKF63_06779 (94292805).
- Glycine <=> Ammonia. Glycine + Tetrahydrofolate + NAD+ <=> 5,10-Methylenetetrahydrofolate + Ammonia + CO2 + NADH + H+ (R01221, EC 1.4.1.27). Catalysed by glycine cleavage system P protein (glycine dehydrogenase): JKF63_04033 (94290105); dihydrolipoyl dehydrogenase: JKF63_00491 (94286619), JKF63_02701 (94288802), JKF63_03974 (94290047), JKF63_03975 (94290048); glycine cleavage system T protein (aminomethyltransferase): JKF63_00391 (94286519), JKF63_00392 (94286520); glycine cleavage system H protein: JKF63_01471 (94287595).
- Riboflavin <=> FMN. ATP + Riboflavin <=> ADP + FMN (R00549, EC 2.7.1.26). Catalysed by riboflavin kinase: JKF63_01317 (94287441).
- FMN <=> FAD. ATP + FMN <=> Diphosphate + FAD (R00161, EC 2.7.7.2). Catalysed by FAD synthetase: JKF63_03444 (94289524).
- 2-Methoxy-6-all-trans-polyprenyl-1,4-benzoquinol <=> 5-Methoxy-2-methyl-3-(all-trans-polyprenyl)benzene-1,4-diol. S-Adenosyl-L-methionine + 2-Methoxy-6-all-trans-polyprenyl-1,4-benzoquinol <=> S-Adenosyl-L-homocysteine + 5-Methoxy-2-methyl-3-(all-trans-polyprenyl)benzene-1,4-diol (R09737, EC 2.1.1.201). Catalysed by 2-methoxy-6-polyprenyl-1,4-benzoquinol methylase: JKF63_00813 (94286939).
- D-Fructose 6-phosphate <=> D-Mannose 6-phosphate. D-Mannose 6-phosphate <=> D-Fructose 6-phosphate (R00772, EC 5.3.1.8). Catalysed by mannose-6-phosphate isomerase: JKF63_02520 (94288622).
- D-Mannose 6-phosphate <=> D-Mannose 1-phosphate (R01818, EC 5.4.2.8). Catalysed by phosphomannomutase: JKF63_00190 (94286319).
- D-Mannose 1-phosphate <=> GDP-mannose. GTP + D-Mannose 1-phosphate <=> Diphosphate + GDP-mannose (R00885, EC 2.7.7.13). Catalysed by mannose-1-phosphate guanylyltransferase: JKF63_04772 (94290827).
- L-Methionine <=> S-Adenosyl-L-methionine. Orthophosphate + Diphosphate + S-Adenosyl-L-methionine <=> ATP + L-Methionine + H2O (R00177, EC 2.5.1.6). Catalysed by S-adenosylmethionine synthetase: JKF63_03143 (94289241), JKF63_03144 (94289242).
- L-Tryptophan <=> Tryptamine. L-Tryptophan <=> Tryptamine + CO2 (R00685, EC 4.1.1.105, 4.1.1.28). Catalysed by aromatic-L-amino-acid/L-tryptophan decarboxylase: JKF63_03032 (94289131), JKF63_03037 (94289136).
- Ammonia <=> L-Glutamine. ATP + L-Glutamate + Ammonia <=> ADP + Orthophosphate + L-Glutamine (R00253, EC 6.3.1.2). Catalysed by glutamine synthetase: JKF63_07109 (94293127).
- L-Glutamine <=> Carbamoyl phosphate. 2 ATP + L-Glutamine + HCO3- + H2O <=> 2 ADP + Orthophosphate + L-Glutamate + Carbamoyl phosphate (R00575, EC 6.3.5.5). Catalysed by carbamoyl-phosphate synthase: JKF63_05265 (94291310).
- L-Homoserine <=> O-Phospho-L-homoserine. ATP + L-Homoserine <=> ADP + O-Phospho-L-homoserine (R01771, EC 2.7.1.39). Catalysed by homoserine kinase: JKF63_03099 (94289197).
- O-Phospho-L-homoserine <=> L-Threonine. O-Phospho-L-homoserine + H2O <=> L-Threonine + Orthophosphate (R01466, EC 4.2.3.1). Catalysed by threonine synthase: JKF63_06681 (94292707).
- Phenylpyruvate <=> L-Phenylalanine. L-Phenylalanine + 2-Oxoglutarate <=> Phenylpyruvate + L-Glutamate (R00694, EC 2.6.1.1, 2.6.1.5). Catalysed by tyrosine aminotransferase: JKF63_00230 (94286359), JKF63_00232 (94286361), JKF63_00233 (94286362); aspartate aminotransferase, cytoplasmic: JKF63_01076 (94287202), JKF63_01077 (94287203), JKF63_01078 (94287204); aspartate aminotransferase, mitochondrial: JKF63_01557 (94287680).
- trans,trans-Farnesyl diphosphate <=> S-Farnesyl protein. trans,trans-Farnesyl diphosphate + Protein-cysteine <=> S-Farnesyl protein + Diphosphate (R09844, EC 2.5.1.58). Catalysed by protein farnesyltransferase subunit beta: JKF63_04173 (94290243); protein farnesyltransferase/geranylgeranyltransferase type-1 subunit alpha: JKF63_00479 (94286607).
- S-Farnesyl protein <=> Protein C-terminal S-farnesyl-L-cysteine. S-Farnesyl protein + H2O <=> Protein C-terminal S-farnesyl-L-cysteine + Peptide (R09845, EC 3.4.24.84). Catalysed by STE24 endopeptidase: JKF63_03170 (94289268); intramembrane prenyl-peptidase: JKF63_04327 (94290390).
- Protein C-terminal S-farnesyl-L-cysteine <=> Protein C-terminal S-farnesyl-L-cysteine methyl ester. S-Adenosyl-L-methionine + Protein C-terminal S-farnesyl-L-cysteine <=> S-Adenosyl-L-homocysteine + Protein C-terminal S-farnesyl-L-cysteine methyl ester (R04496, EC 2.1.1.100). Catalysed by protein-S-isoprenylcysteine O-methyltransferase: JKF63_01303 (94287427).
- Lanosterol <=> 4,4-Dimethyl-5alpha-cholesta-8,14,24-trien-3beta-ol. Lanosterol + 6 Reduced ferredoxin + 6 H+ + 3 Oxygen <=> 4,4-Dimethyl-5alpha-cholesta-8,14,24-trien-3beta-ol + Formate + 6 Oxidized ferredoxin + 4 H2O (R12323, EC 1.14.15.36). Catalysed by sterol 14alpha-demethylase: JKF63_07052.
- Acetyl-CoA <=> Malonyl-CoA. ATP + Acetyl-CoA + HCO3- <=> ADP + Orthophosphate + Malonyl-CoA (R00742, EC 6.4.1.2). Catalysed by acetyl-CoA carboxylase / biotin carboxylase 1: JKF63_04004 (94290077).
- Acetaldehyde <=> Acetate. Acetaldehyde + NAD+ + H2O <=> Acetate + NADH + H+ (R00710, EC 1.2.1.3). Catalysed by aldehyde dehydrogenase (NAD+): JKF63_04613 (94290672).
- Acetate <=> Acetyl-CoA. ATP + Acetate + CoA <=> AMP + Diphosphate + Acetyl-CoA (R00235, EC 6.2.1.1). Catalysed by acetyl-CoA synthetase: JKF63_04818 (94290869), JKF63_04845 (94290894).
- Propanoyl-CoA + Acetyl-CoA <=> 2-Methylacetoacetyl-CoA. Propanoyl-CoA + Acetyl-CoA <=> CoA + 2-Methylacetoacetyl-CoA (R00927, EC 2.3.1.16). Catalysed by acetyl-CoA acyltransferase: JKF63_03889, JKF63_03890, JKF63_04843.
- Very-long-chain acyl-CoA + Malonyl-CoA <=> Very-long-chain 3-oxoacyl-CoA. Very-long-chain acyl-CoA + Malonyl-CoA <=> Very-long-chain 3-oxoacyl-CoA + CO2 + CoA (R10825, EC 2.3.1.199). Catalysed by elongation of very long chain fatty acids protein 6: JKF63_06709 (94292735), JKF63_06711 (94292737); elongation of very long chain fatty acids protein 4: JKF63_02477 (94288579).
- Malonyl-CoA <=> Dodecanoyl-[acyl-carrier protein]. Malonyl-CoA + Acetyl-CoA <=> Dodecanoyl-[acyl-carrier protein] (R11671). Catalysed by 3-oxoacyl-[acyl-carrier protein] reductase: JKF63_04963 (94291011).
- L-Aspartate <=> Oxaloacetate. L-Aspartate + 2-Oxoglutarate <=> Oxaloacetate + L-Glutamate (R00355, EC 2.6.1.1). Catalysed by aspartate aminotransferase, cytoplasmic: JKF63_01076, JKF63_01077, JKF63_01078; aspartate aminotransferase, mitochondrial: JKF63_01557.
- Oxaloacetate <=> Phosphoenolpyruvate. ATP + Oxaloacetate <=> ADP + Phosphoenolpyruvate + CO2 (R00341, EC 4.1.1.49). Catalysed by phosphoenolpyruvate carboxykinase (ATP): JKF63_03358 (94289439).
- Pyruvate <=> Phosphoenolpyruvate. ATP + Pyruvate <=> ADP + Phosphoenolpyruvate (R00200, EC 2.7.1.40). Catalysed by pyruvate kinase: JKF63_01004 (94287130), JKF63_01005 (94287131).
- Pyruvate <=> Acetyl-CoA. Pyruvate + CoA + NAD+ <=> Acetyl-CoA + CO2 + NADH + H+ (R00209, EC 1.2.1.104). Catalysed by pyruvate dehydrogenase E1 component subunit alpha: JKF63_06617 (94292643); pyruvate dehydrogenase E1 component subunit beta: JKF63_04679 (94290734); dihydrolipoyl dehydrogenase: JKF63_00491, JKF63_02701, JKF63_03974, JKF63_03975; pyruvate dehydrogenase E2 component (dihydrolipoyllysine-residue acetyltransferase): JKF63_00265 (94286394), JKF63_05028 (94291075).
- 3,4-Dihydroxy-L-phenylalanine <=> Dopamine. 3,4-Dihydroxy-L-phenylalanine <=> Dopamine + CO2 (R02080, EC 4.1.1.28). Catalysed by aromatic-L-amino-acid/L-tryptophan decarboxylase: JKF63_03032, JKF63_03037.
- L-Tyrosine <=> 3-(4-Hydroxyphenyl)pyruvate. L-Tyrosine + 2-Oxoglutarate <=> 3-(4-Hydroxyphenyl)pyruvate + L-Glutamate (R00734, EC 2.6.1.1, 2.6.1.5). Catalysed by tyrosine aminotransferase: JKF63_00230, JKF63_00232, JKF63_00233; aspartate aminotransferase, cytoplasmic: JKF63_01076, JKF63_01077, JKF63_01078; aspartate aminotransferase, mitochondrial: JKF63_01557.
- L-Tyrosine <=> Tyramine. L-Tyrosine <=> Tyramine + CO2 (R00736, EC 4.1.1.28). Catalysed by aromatic-L-amino-acid/L-tryptophan decarboxylase: JKF63_03032, JKF63_03037.
- Dimethylallyl diphosphate <=> tRNA containing 6-isopentenyladenosine. Dimethylallyl diphosphate + tRNA adenine <=> Diphosphate + tRNA containing 6-isopentenyladenosine (R01122, EC 2.5.1.75). Catalysed by tRNA dimethylallyltransferase: JKF63_00582 (94286710).
- Menaquinone <=> 2,3-Epoxymenaquinone. 2,3-Epoxymenaquinone + Dithiothreitol <=> Menaquinone + Oxidized dithiothreitol + H2O (R09992, EC 1.17.4.4). Catalysed by vitamin-K-epoxide reductase (warfarin-sensitive): JKF63_03398 (94289478).
- Phylloquinone <=> Vitamin K1 epoxide. Phylloquinone + Oxidized dithiothreitol + H2O <=> Vitamin K1 epoxide + Dithiothreitol (R03511, EC 1.17.4.4). Catalysed by vitamin-K-epoxide reductase (warfarin-sensitive): JKF63_03398.
- 2-Oxoglutarate <=> Succinyl-CoA. 2-Oxoglutarate + CoA + NAD+ <=> Succinyl-CoA + CO2 + NADH + H+ (R08549, EC 1.2.1.105). Catalysed by 2-oxoglutarate dehydrogenase E1 component: JKF63_00354 (94286483), JKF63_03251 (94289348); dihydrolipoyl dehydrogenase: JKF63_00491, JKF63_02701, JKF63_03974, JKF63_03975; 2-oxoglutarate dehydrogenase E2 component (dihydrolipoamide succinyltransferase): JKF63_03668 (94289745).
- L-Glutamate <=> L-Glutamyl 5-phosphate. ATP + L-Glutamate <=> ADP + L-Glutamyl 5-phosphate (R00239, EC 2.7.2.11). Catalysed by glutamate 5-kinase: JKF63_04329 (94290392).
- Heme <=> Heme O. Heme + H2O + trans,trans-Farnesyl diphosphate <=> Heme O + Diphosphate (R07411, EC 2.5.1.141). Catalysed by heme o synthase: JKF63_04945 (94290993).
- Heme O <=> Heme A. Heme O + H2O + 2 Acceptor <=> Heme A + 2 Reduced acceptor (R07412, EC 1.17.99.9). Catalysed by heme a synthase: JKF63_03698 (94289774).
- 3-Phospho-D-glycerate <=> 3-Phospho-D-glyceroyl phosphate. ATP + 3-Phospho-D-glycerate <=> ADP + 3-Phospho-D-glyceroyl phosphate (R01512, EC 2.7.2.3). Catalysed by phosphoglycerate kinase: JKF63_03130 (94289228), JKF63_05881 (94291911), JKF63_05882 (94291912).
- 3-Phospho-D-glycerate <=> 3-Phosphonooxypyruvate. 3-Phospho-D-glycerate + NAD+ <=> 3-Phosphonooxypyruvate + NADH + H+ (R01513, EC 1.1.1.95). Catalysed by D-3-phosphoglycerate dehydrogenase / 2-oxoglutarate reductase: JKF63_07694 (94293702).
- L-Serine <=> Pyruvate. L-Serine <=> Pyruvate + Ammonia (R00220, EC 4.3.1.19). Catalysed by threonine dehydratase: JKF63_07914 (94293919).
- L-Serine <=> L-Cysteine. L-Serine + Hydrogen sulfide <=> L-Cysteine + H2O (R00891, EC 4.2.1.22). Catalysed by cystathionine beta-synthase: JKF63_05411 (94291448), JKF63_05412 (94291449).
- L-Serine <=> L-Cystathionine. L-Serine + L-Homocysteine <=> L-Cystathionine + H2O (R01290, EC 4.2.1.22). Catalysed by cystathionine beta-synthase: JKF63_05411, JKF63_05412.
- L-Cystathionine <=> L-Homocysteine. L-Cystathionine + H2O <=> L-Homocysteine + Ammonia + Pyruvate (R01286, EC 4.4.1.13). Catalysed by cysteine-S-conjugate beta-lyase: JKF63_06692 (94292718).
- 2-Oxo-5-methylthiopentanoic acid <=> Homomethionine. 2-Oxo-5-methylthiopentanoic acid + L-Amino acid <=> Homomethionine + 2-Oxo acid (R08622, EC 2.6.1.-). Catalysed by branched-chain amino acid aminotransferase: JKF63_03383.
- L-Homocysteine <=> L-Methionine. 5-Methyltetrahydropteroyltri-L-glutamate + L-Homocysteine <=> Tetrahydropteroyltri-L-glutamate + L-Methionine (R04405, EC 2.1.1.14). Catalysed by 5-methyltetrahydropteroyltriglutamate--homocysteine methyltransferase: JKF63_03740 (94289816), JKF63_05716 (94291748).
- L-Homocysteine <=> L-Methionine. S-Methyl-L-methionine + L-Homocysteine <=> 2 L-Methionine (R11063, EC 2.1.1.10). Catalysed by homocysteine S-methyltransferase: JKF63_00917 (94287043).
- 2-Phospho-D-glycerate <=> Phosphoenolpyruvate. 2-Phospho-D-glycerate <=> Phosphoenolpyruvate + H2O (R00658, EC 4.2.1.11). Catalysed by enolase 1/2/3: JKF63_02740 (94288841), JKF63_06763 (94292789).
- 2-Phospho-D-glycerate <=> 3-Phospho-D-glycerate (R01518, EC 5.4.2.12). Catalysed by 2,3-bisphosphoglycerate-independent phosphoglycerate mutase: JKF63_00959 (94287085).
- Ammonia <=> L-Glutamine. L-Glutamine + H2O <=> L-Glutamate + Ammonia (R00256, EC 6.3.5.5). Catalysed by carbamoyl-phosphate synthase: JKF63_05265.
- L-Proline <=> (S)-1-Pyrroline-5-carboxylate. L-Proline + NAD+ <=> (S)-1-Pyrroline-5-carboxylate + NADH + H+ (R01248, EC 1.5.1.2). Catalysed by pyrroline-5-carboxylate reductase: JKF63_06361 (94292388).
- L-Proline <=> (S)-1-Pyrroline-5-carboxylate. L-Proline + NADP+ <=> (S)-1-Pyrroline-5-carboxylate + NADPH + H+ (R01251, EC 1.5.1.2). Catalysed by pyrroline-5-carboxylate reductase: JKF63_06361.
